One subsystem of AGORA2 Escherichia coli NCCP15658, a genome-scale metabolic model of Escherichia coli NCCP15658, version 2.01: 205 reactions and 75 genes (part 2 of 2).

- Glycerol 3-phosphate + H+ + fa1coa,Iso-C14:0 CoA Isotetradecanoyl-CoA -> 1-isotetradecanoyl-sn-glycerol 3-phosphate (12-methyl-tridecanoyl, iso-C14) + CoA in the cytosol. isotetradecanoyl-glycerol-3-phosphate O-acyltransferase (EC 2.3.1.15), encoded by (WP_001272796.1 or WAI_RS0124785) or (WAI_RS0119325 and WAI_RS0106765).
- 1-isotetradecanoyl-sn-glycerol 3-phosphate (12-methyl-tridecanoyl, iso-C14) + fa1coa,Iso-C14:0 CoA Isotetradecanoyl-CoA -> CoA + H+ + 1,2-diisotetradecanoyl-sn-glycerol 3-phosphate (12-methyl-tridecanoyl, iso-C14) in the cytosol. isotetradecanoyl-1-acylglycerol-3-phosphate O-acyltransferase (EC 2.3.1.51), encoded by WP_001302735.1 or WP_000965712.1 or WAI_RS0119135.
- CTP + H+ + 1,2-diisotetradecanoyl-sn-glycerol 3-phosphate (12-methyl-tridecanoyl, iso-C14) -> CDP-1,2-diisotetradecanoylglycerol (12-methyl-tridecanoyl, iso-C14) + Diphosphate in the cytosol. isotetradecanoyl-phosphatidate cytidylyltransferase (EC 2.7.7.41), encoded by WAI_RS0109050 or WAI_RS0100860 or WP_000890958.1 or WP_000922446.1.
- CDP-1,2-diisotetradecanoylglycerol (12-methyl-tridecanoyl, iso-C14) + Glycerol 3-phosphate -> CMP + H+ + Phosphatidylglycerophosphate (12-methyltridecanoyl, iso-C14) in the cytosol. isotetradecanoyl-CDPdiacylglycerolsn-glycerol-3-phosphate 3-phosphatidyltransferase (EC 2.7.8.5), encoded by WP_001160187.1 or WAI_RS0112235 or WAI_RS0109045.
- H2O + Phosphatidylglycerophosphate (12-methyltridecanoyl, iso-C14) -> Phosphatidylglycerol (12-methyltridecanoyl, iso-C14) + phosphate in the cytosol. isotetradecanoyl-Phosphatidylglycerophosphate phosphohydrolase (EC 3.1.3.27), encoded by (WAI_RS0102350 or WP_000154043.1) or (WAI_RS0108600 or WP_001256538.1).
- CDP-1,2-diisotetradecanoylglycerol (12-methyl-tridecanoyl, iso-C14) + L-serine -> CMP + H+ + Phosphatidylserine (12-methyl-tridecanoyl, iso-C14) in the cytosol. isotetradecanoyl-CDPdiacylglycerol-serine O-phosphatidyltransferase (EC 2.7.8.8), encoded by WAI_RS0116815.
- H+ + Phosphatidylserine (12-methyl-tridecanoyl, iso-C14) -> CO2 + Phosphatidylethanolamine (12-methyl-tridecanoyl, iso-C14) in the cytosol. isotetradecanoyl-phosphatidylserine decarboxylase (EC 4.1.1.65), encoded by WAI_RS0125515.
- Glycerol 3-phosphate + H+ + fa3coa,Iso-C15:0 CoA Isopentadecanoyl-CoA -> 1-isopentadecanoyl-sn-glycerol 3-phosphate (13-methyl-tetradecanoyl, iso-C15) + CoA in the cytosol. isopentadecanoyl-glycerol-3-phosphate O-acyltransferase (EC 2.3.1.15), encoded by (WAI_RS0124785 or WP_001272796.1) or (WAI_RS0106765 and WAI_RS0119325).
- 1-isopentadecanoyl-sn-glycerol 3-phosphate (13-methyl-tetradecanoyl, iso-C15) + fa3coa,Iso-C15:0 CoA Isopentadecanoyl-CoA -> CoA + H+ + 1,2-diisopentadecanoyl-sn-glycerol 3-phosphate (13-methyl-tetradecanoyl, iso-C15) in the cytosol. isopentadecanoyl-1-acylglycerol-3-phosphate O-acyltransferase (EC 2.3.1.51), encoded by WP_001302735.1 or WAI_RS0119135 or WP_000965712.1.
- CTP + H+ + 1,2-diisopentadecanoyl-sn-glycerol 3-phosphate (13-methyl-tetradecanoyl, iso-C15) -> CDP-1,2-diisopentadecanoylglycerol (13-methyl-tetradecanoyl, iso-C15) + Diphosphate in the cytosol. isopentadecanoyl-phosphatidate cytidylyltransferase (EC 2.7.7.41), encoded by WAI_RS0100860 or WP_000890958.1 or WAI_RS0109050 or WP_000922446.1.
- CDP-1,2-diisopentadecanoylglycerol (13-methyl-tetradecanoyl, iso-C15) + Glycerol 3-phosphate -> CMP + H+ + Phosphatidylglycerophosphate (13-methyltetradecanoyl, iso-C15) in the cytosol. isopentadecanoyl-CDPdiacylglycerolsn-glycerol-3-phosphate 3-phosphatidyltransferase (EC 2.7.8.5), encoded by WP_001160187.1 or WAI_RS0112235 or WAI_RS0109045.
- H2O + Phosphatidylglycerophosphate (13-methyltetradecanoyl, iso-C15) -> Phosphatidylglycerol (13-methyltetradecanoyl, iso-C15) + phosphate in the cytosol. isopentadecanoyl-Phosphatidylglycerophosphate phosphohydrolase (EC 3.1.3.27), encoded by (WAI_RS0102350 or WP_000154043.1) or (WP_001256538.1 or WAI_RS0108600).
- CDP-1,2-diisopentadecanoylglycerol (13-methyl-tetradecanoyl, iso-C15) + L-serine -> CMP + H+ + Phosphatidylserine (13-methyl-tetradecanoyl, iso-C15) in the cytosol. isopentadecanoyl-CDPdiacylglycerol-serine O-phosphatidyltransferase (EC 2.7.8.8), encoded by WAI_RS0116815.
- H+ + Phosphatidylserine (13-methyl-tetradecanoyl, iso-C15) -> CO2 + Phosphatidylethanolamine (13-methyl-tetradecanoyl, iso-C15) in the cytosol. isopentadecanoyl-phosphatidylserine decarboxylase (EC 4.1.1.65), encoded by WAI_RS0125515.
- Glycerol 3-phosphate + H+ + fa6coa,Iso-C16:0 CoA Isohexadecanoyl-CoA -> 1-isohexadecanoyl-sn-glycerol 3-phosphate (14-methyl-pentadecanoyl, iso-C16) + CoA in the cytosol. isohexadecanoyl-glycerol-3-phosphate O-acyltransferase (EC 2.3.1.15), encoded by (WP_001272796.1 or WAI_RS0124785) or (WAI_RS0106765 and WAI_RS0119325).
- 1-isohexadecanoyl-sn-glycerol 3-phosphate (14-methyl-pentadecanoyl, iso-C16) + fa6coa,Iso-C16:0 CoA Isohexadecanoyl-CoA -> CoA + H+ + 1,2-diisohexadecanoyl-sn-glycerol 3-phosphate (14-methyl-pentadecanoyl, iso-C16) in the cytosol. isohexadecanoyl-1-acylglycerol-3-phosphate O-acyltransferase (EC 2.3.1.51), encoded by WP_001302735.1 or WAI_RS0119135 or WP_000965712.1.
- CTP + H+ + 1,2-diisohexadecanoyl-sn-glycerol 3-phosphate (14-methyl-pentadecanoyl, iso-C16) -> CDP-1,2-diisohexadecanoylglycerol (14-methyl-pentadecanoyl, iso-C16) + Diphosphate in the cytosol. isohexadecanoyl-phosphatidate cytidylyltransferase (EC 2.7.7.41), encoded by WAI_RS0109050 or WAI_RS0100860 or WP_000890958.1 or WP_000922446.1.
- CDP-1,2-diisohexadecanoylglycerol (14-methyl-pentadecanoyl, iso-C16) + Glycerol 3-phosphate -> CMP + H+ + Phosphatidylglycerophosphate (14-methylpentadecanoyl, iso-C16) in the cytosol. isohexadecanoyl-CDPdiacylglycerolsn-glycerol-3-phosphate 3-phosphatidyltransferase (EC 2.7.8.5), encoded by WAI_RS0109045 or WAI_RS0112235 or WP_001160187.1.
- H2O + Phosphatidylglycerophosphate (14-methylpentadecanoyl, iso-C16) -> Phosphatidylglycerol (14-methylpentadecanoyl, iso-C16) + phosphate in the cytosol. isohexadecanoyl-Phosphatidylglycerophosphate phosphohydrolase (EC 3.1.3.27), encoded by (WP_000154043.1 or WAI_RS0102350) or (WP_001256538.1 or WAI_RS0108600).
- CDP-1,2-diisohexadecanoylglycerol (14-methyl-pentadecanoyl, iso-C16) + L-serine -> CMP + H+ + Phosphatidylserine (14-methyl-pentadecanoyl, iso-C16) in the cytosol. isohexadecanoyl-CDPdiacylglycerol-serine O-phosphatidyltransferase (EC 2.7.8.8), encoded by WAI_RS0116815.
- H+ + Phosphatidylserine (14-methyl-pentadecanoyl, iso-C16) -> CO2 + Phosphatidylethanolamine (14-methyl-pentadecanoyl, iso-C16) in the cytosol. isohexadecanoyl-phosphatidylserine decarboxylase (EC 4.1.1.65), encoded by WAI_RS0125515.
- Glycerol 3-phosphate + fa11coa, Iso-C17:0 CoA Isoheptadecanoyl-CoA -> 1-isoheptadecanoyl-sn-glycerol 3-phosphate (15-methyl-hexadecanoyl, iso-C17) + CoA in the cytosol. isoheptadecanoyl-glycerol-3-phosphate O-acyltransferase (EC 2.3.1.15), encoded by (WAI_RS0124785 or WP_001272796.1) or (WAI_RS0119325 and WAI_RS0106765).
- 1-isoheptadecanoyl-sn-glycerol 3-phosphate (15-methyl-hexadecanoyl, iso-C17) + fa11coa, Iso-C17:0 CoA Isoheptadecanoyl-CoA -> CoA + 1,2-diisoheptadecanoyl-sn-glycerol 3-phosphate (15-methyl-hexadecanoyl, iso-C17) in the cytosol. isoheptadecanoyl-1-acylglycerol-3-phosphate O-acyltransferase (EC 2.3.1.51), encoded by WP_000965712.1 or WAI_RS0119135 or WP_001302735.1.
- CTP + H+ + 1,2-diisoheptadecanoyl-sn-glycerol 3-phosphate (15-methyl-hexadecanoyl, iso-C17) -> CDP-1,2-diisoheptadecanoylglycerol (15-methyl-hexadecanoyl, iso-C17) + Diphosphate in the cytosol. isoheptadecanoyl-phosphatidate cytidylyltransferase (EC 2.7.7.41), encoded by WAI_RS0100860 or WP_000890958.1 or WAI_RS0109050 or WP_000922446.1.
- CDP-1,2-diisoheptadecanoylglycerol (15-methyl-hexadecanoyl, iso-C17) + Glycerol 3-phosphate -> CMP + H+ + Phosphatidylglycerophosphate (15-methyl-hexadecanoyl, iso-C17) in the cytosol. isoheptadecanoyl-CDPdiacylglycerolsn-glycerol-3-phosphate 3-phosphatidyltransferase (EC 2.7.8.5), encoded by WP_001160187.1 or WAI_RS0112235 or WAI_RS0109045.
- H2O + Phosphatidylglycerophosphate (15-methyl-hexadecanoyl, iso-C17) -> Phosphatidylglycerol (15-methyl-hexadecanoyl, iso-C17) + phosphate in the cytosol. isoheptadecanoyl-Phosphatidylglycerophosphate phosphohydrolase (EC 3.1.3.27), encoded by (WP_000154043.1 or WAI_RS0102350) or (WP_001256538.1 or WAI_RS0108600).
- CDP-1,2-diisoheptadecanoylglycerol (15-methyl-hexadecanoyl, iso-C17) + L-serine -> CMP + H+ + Phosphatidylserine (15-methyl-hexadecanoyl, iso-C17) in the cytosol. isoheptadecanoyl-CDPdiacylglycerol-serine O-phosphatidyltransferase (EC 2.7.8.8), encoded by WAI_RS0116815.
- H+ + Phosphatidylserine (15-methyl-hexadecanoyl, iso-C17) -> CO2 + Phosphatidylethanolamine (15-methyl-hexadecanoyl, iso-C17) in the cytosol. isoheptadecanoyl-phosphatidylserine decarboxylase (EC 4.1.1.65), encoded by WAI_RS0125515.
- Glycerol 3-phosphate + NAD+ <-> Dihydroxyacetone phosphate + H+ + NADH in the cytosol. Glycerol-3-Phosphate Dehydrogenase (NAD) (EC 1.1.1.94), encoded by WAI_RS0122165 or WAI_RS0122165.
- Dihydroxyacetone phosphate + H2O -> glycerone + phosphate in the cytosol. Alkaline Phosphatase (EC 3.1.3.1), encoded by (WP_001301493.1 or WAI_RS0102160) or (WP_000114286.1 or WP_000985542.1).
- Acyl coenzyme A + Dihydroxyacetone phosphate <-> 1-acylglycerone 3-phosphate(2-) + CoA + H+ in the cytosol. Acyl-CoA:glycerone-phosphate O-acyltransferase, encoded by WP_001122786.1 or WAI_RS0124595.
- Glycerol 3-phosphate + NADP+ -> Dihydroxyacetone phosphate + H+ + NADPH in the cytosol. glycerol-3-phosphate dehydrogenase (NADP) (EC 1.1.1.94), encoded by WAI_RS0122165 or WAI_RS0122165.
- Glycerol 3-phosphate + Ubiquinone-8 -> Dihydroxyacetone phosphate + Ubiquinol-8 in the cytosol. glycerol-3-phosphate dehydrogenase (ubiquinone-8) (EC 1.1.99.5), encoded by WP_000448121.1.
- Glycerol 3-phosphate + Menaquinone 8 -> Dihydroxyacetone phosphate + Menaquinol 8 in the cytosol. glycerol-3-phosphate dehydrogenase (menaquinone-8) (EC 1.1.99.5), encoded by WAI_RS0121025 or ((WP_000857257.1 or WAI_RS0115070) and (WP_001209872.1 or WAI_RS0115075)).
- 2-Demethylmenaquinone 8 + Glycerol 3-phosphate -> 2-Demethylmenaquinol 8 + Dihydroxyacetone phosphate in the cytosol. glycerol-3-phosphate dehydrogenase (demethylmenaquinone-8) (EC 1.1.99.5), encoded by WAI_RS0121025 or ((WP_000857257.1 or WAI_RS0115070) and (WP_001209872.1 or WAI_RS0115075)).
- FAD + Glycerol 3-phosphate -> Dihydroxyacetone phosphate + FADH2 in the cytosol. glycerol 3 phosphate dehydrogenase FAD irreversible, encoded by (WP_001209872.1 or WAI_RS0115075) or WAI_RS0121025 or (WAI_RS0115070 or WP_000857257.1) or WP_000448121.1.
- Glycerol + NADP+ <-> D-Glyceraldehyde + H+ + NADPH in the cytosol. Glycerol:NADP+ Oxidoreductase (EC 1.1.1.72), encoded by WP_001186359.1.
- CDP-1,2-ditetradecanoylglycerol + L-serine -> CMP + H+ + phosphatidylserine (ditetradecanoyl, n-C14:0) in the cytosol. Phosphatidylserine syntase (n-C14:0) (EC 2.7.8.8), encoded by WAI_RS0116815.
- H+ + phosphatidylserine (ditetradecanoyl, n-C14:0) -> CO2 + phosphatidylethanolamine (ditetradecanoyl, n-C14:0) in the cytosol. Phosphatidylserine decarboxylase (n-C14:0) (EC 4.1.1.65), encoded by WAI_RS0125515.
- N-Acyl-L-amino acid + H2O <-> R total + H+ + L-2-Amino acid in the cytosol. N-Acyl-L-amino-acid amidohydrolase, encoded by WP_001277793.1.
- ATP + CoA + Pimelate -> AMP + Pimeloyl-CoA + Diphosphate in the cytosol. 6-carboxyhexanoate-CoA ligase (EC 6.2.1.14), no gene assigned.
- 1,2-Diacyl-sn-glycerol (didodecanoyl, n-C12:0) + ATP -> ADP + H+ + 1,2-didodecanoyl-sn-glycerol 3-phosphate in the cytosol. diacylglycerol kinase (n-C12:0) (EC 2.7.1.107), encoded by WP_000024297.1 or WP_000002907.1 or WAI_RS0106080 or WAI_RS0124790.
- 1,2-Diacyl-sn-glycerol (ditetradecanoyl, n-C14:0) + ATP -> ADP + H+ + 1,2-ditetradecanoyl-sn-glycerol 3-phosphate in the cytosol. diacylglycerol kinase (n-C14:0) (EC 2.7.1.107), encoded by WP_000002907.1 or WP_000024297.1 or WAI_RS0106080 or WAI_RS0124790.
- 1,2-Diacyl-sn-glycerol (ditetradec-7-enoyl, n-C14:1) + ATP -> ADP + H+ + 1,2-ditetradec-7-enoyl-sn-glycerol 3-phosphate in the cytosol. diacylglycerol kinase (n-C14:1) (EC 2.7.1.107), encoded by WP_000024297.1 or WP_000002907.1 or WAI_RS0106080 or WAI_RS0124790.
- 1,2-Diacyl-sn-glycerol (dihexadecanoyl, n-C16:0) + ATP -> ADP + H+ + 1,2-dihexadecanoyl-sn-glycerol 3-phosphate in the cytosol. diacylglycerol kinase (n-C16:0) (EC 2.7.1.107), encoded by WP_000024297.1 or WP_000002907.1 or WAI_RS0106080 or WAI_RS0124790.
- 1,2-Diacyl-sn-glycerol (dihexadec-9-enoyl, n-C16:1) + ATP -> ADP + H+ + 1,2-dihexadec-9-enoyl-sn-glycerol 3-phosphate in the cytosol. diacylglycerol kinase (n-C16:1) (EC 2.7.1.107), encoded by WP_000002907.1 or WP_000024297.1 or WAI_RS0124790 or WAI_RS0106080.
- 1,2-Diacyl-sn-glycerol (dioctadecanoyl, n-C18:0) + ATP -> ADP + H+ + 1,2-dioctadecanoyl-sn-glycerol 3-phosphate in the cytosol. diacylglycerol kinase (n-C18:0) (EC 2.7.1.107), encoded by WP_000002907.1 or WP_000024297.1 or WAI_RS0124790 or WAI_RS0106080.
- 1,2-Diacyl-sn-glycerol (dioctadec-11-enoyl, n-C18:1) + ATP -> ADP + H+ + 1,2-dioctadec-11-enoyl-sn-glycerol 3-phosphate in the cytosol. diacylglycerol kinase (n-C18:1) (EC 2.7.1.107), encoded by WAI_RS0124790 or WAI_RS0106080 or WP_000002907.1 or WP_000024297.1.
- (2-Aminoethyl)phosphonate + CTP + H+ -> CMP-2-aminoethylphosphonate + Diphosphate in the cytosol. Ethanolamine-Phosphate Cytidylyltransferase (EC 2.7.7.14), encoded by WAI_RS0103400.
- sn-Glycero-3-phosphocholine + H2O -> Choline + Glycerol 3-phosphate + H+ in the cytosol. Glycerophosphodiester Phosphodiesterase (Glycerophosphocholine) (EC 3.1.4.2, 3.1.4.46), encoded by (WP_000779084.1 or WP_000073575.1 or WAI_RS0121155) or WAI_RS0115060.
- Choline + NADP+ <-> betaine aldehyde + H+ + NADPH in the cytosol. Choline dehydrogenase (NADP), encoded by WAI_RS0122060 or WAI_RS0126020 or WAI_RS0101890 or WAI_RS0107980 or WAI_RS0109405.
- cholesterol + Phosphatidylcholine -> lysophosphatidylcholine + cholesterol ester in the cytosol. Phosphatidylcholine:Sterol O-Acyltransferase (EC 2.3.1.43), encoded by WAI_RS0104340 or WP_000118816.1.
- 2-Acyl-Sn-Glycero-3-Phosphocholine <-> lysophosphatidylcholine in the cytosol. Lysolecithin 2,3-acylmutase, encoded by WP_000071140.1 or WAI_RS0119900.
- 1,2-Dianteisoheptadecanoyl-sn-glycerol + ATP -> ADP + H+ + 1,2-dianteisoheptadecanoyl-sn-glycerol 3-phosphate (14-methyl-hexadecanoyl, anteiso-C17) in the cytosol. anteisoheptadecanoyl-Diacylglycerol kinase (EC 2.7.1.107), encoded by WAI_RS0124790 or WAI_RS0106080 or WP_000002907.1 or WP_000024297.1.
- 1,2-Dianteisopentadecanoyl-sn-glycerol + ATP -> ADP + H+ + 1,2-dianteisopentadecanoyl-sn-glycerol 3-phosphate (12-methyl-tetradecanoyl, anteiso-C15) in the cytosol. anteisopentadecanoyl-Diacylglycerol kinase (EC 2.7.1.107), encoded by WAI_RS0124790 or WAI_RS0106080 or WP_000002907.1 or WP_000024297.1.
- 1,2-Diisoheptadecanoyl-sn-glycerol + ATP -> ADP + H+ + 1,2-diisoheptadecanoyl-sn-glycerol 3-phosphate (15-methyl-hexadecanoyl, iso-C17) in the cytosol. isoheptadecanoyl-Diacylglycerol kinase (EC 2.7.1.107), encoded by WP_000002907.1 or WP_000024297.1 or WAI_RS0106080 or WAI_RS0124790.
- 1,2-Diisohexadecanoyl-sn-glycerol + ATP -> ADP + H+ + 1,2-diisohexadecanoyl-sn-glycerol 3-phosphate (14-methyl-pentadecanoyl, iso-C16) in the cytosol. isohexadecanoyl-Diacylglycerol kinase (EC 2.7.1.107), encoded by WP_000002907.1 or WP_000024297.1 or WAI_RS0106080 or WAI_RS0124790.
- 1,2-Diisopentadecanoyl-sn-glycerol + ATP -> ADP + H+ + 1,2-diisopentadecanoyl-sn-glycerol 3-phosphate (13-methyl-tetradecanoyl, iso-C15) in the cytosol. isopentadecanoyl-Diacylglycerol kinase (EC 2.7.1.107), encoded by WAI_RS0106080 or WAI_RS0124790 or WP_000024297.1 or WP_000002907.1.
- 1,2-Diisotetradecanoyl-sn-glycerol + ATP -> ADP + H+ + 1,2-diisotetradecanoyl-sn-glycerol 3-phosphate (12-methyl-tridecanoyl, iso-C14) in the cytosol. isotetradecanoyl-Diacylglycerol kinase (EC 2.7.1.107), encoded by WAI_RS0124790 or WAI_RS0106080 or WP_000024297.1 or WP_000002907.1.
- 1-Acyl-sn-glycero-3-phosphoethanolamine (n-C12:0) + H2O -> laurate + sn-Glycero-3-phosphoethanolamine + H+ in the cytosol. Lysophospholipase L1 (2-acylglycerophosphoethanolamine, n-C12:0) (EC 3.1.1.5), encoded by WAI_RS0123590 or WP_000487652.1.
- sn-Glycero-3-phosphoethanolamine + H2O -> Ethanolamine + Glycerol 3-phosphate + H+ in the cytosol. Glycerophosphodiester phosphodiesterase (Glycerophosphoethanolamine) (EC 3.1.4.46), encoded by (WAI_RS0121155 or WP_000073575.1 or WP_000779084.1) or WAI_RS0115060.
- 1-Acyl-sn-glycero-3-phosphoethanolamine (n-C14:0) + H2O -> sn-Glycero-3-phosphoethanolamine + H+ + tetradecanoate (n-C14:0) in the cytosol. Lysophospholipase L1 (2-acylglycerophosphoethanolamine, n-C14:0) (EC 3.1.1.5), encoded by WAI_RS0123590 or WP_000487652.1.
- 1-Acyl-sn-glycero-3-phosphoethanolamine (n-C14:1) + H2O -> sn-Glycero-3-phosphoethanolamine + H+ + tetradecenoate (n-C14:1) in the cytosol. Lysophospholipase L1 (2-acylglycerophosphoethanolamine, n-C14:1) (EC 3.1.1.5), encoded by WAI_RS0123590 or WP_000487652.1.
- 1-Acyl-sn-glycero-3-phosphoethanolamine (n-C16:0) + H2O -> sn-Glycero-3-phosphoethanolamine + H+ + Hexadecanoate (n-C16:0) in the cytosol. Lysophospholipase L1 (2-acylglycerophosphoethanolamine, n-C16:0) (EC 3.1.1.5), encoded by WAI_RS0123590 or WP_000487652.1.
- 1-Acyl-sn-glycero-3-phosphoethanolamine (n-C16:1) + H2O -> sn-Glycero-3-phosphoethanolamine + H+ + Hexadecenoate (n-C16:1) in the cytosol. Lysophospholipase L1 (2-acylglycerophosphoethanolamine, n-C16:1) (EC 3.1.1.5), encoded by WAI_RS0123590 or WP_000487652.1.
- 1-Acyl-sn-glycero-3-phosphoethanolamine (n-C18:0) + H2O -> sn-Glycero-3-phosphoethanolamine + H+ + octadecanoate (n-C18:0) in the cytosol. Lysophospholipase L1 (2-acylglycerophosphoethanolamine, n-C18:0) (EC 3.1.1.5), encoded by WP_000487652.1 or WAI_RS0123590.
- 1-Acyl-sn-glycero-3-phosphoethanolamine (n-C18:1) + H2O -> sn-Glycero-3-phosphoethanolamine + H+ + octadecenoate (n-C18:1) in the cytosol. Lysophospholipase L1 (2-acylglycerophosphoethanolamine, n-C18:1) (EC 3.1.1.5), encoded by WAI_RS0123590 or WP_000487652.1.
- 1-Acyl-sn-glycero-3-phosphoglycerol (n-C12:0) + H2O -> laurate + Glycerophosphoglycerol + H+ in the cytosol. Lysophospholipase L1 (2-acylglycerophosphoglycerol, n-C12:0) (EC 3.1.1.5), encoded by WP_000487652.1 or WAI_RS0123590.
- Glycerophosphoglycerol + H2O -> Glycerol 3-phosphate + Glycerol + H+ in the cytosol. Glycerophosphodiester phosphodiesterase (Glycerophosphoglycerol) (EC 3.1.4.46), encoded by (WP_000073575.1 or WAI_RS0121155 or WP_000779084.1) or WAI_RS0115060.
- 1-Acyl-sn-glycero-3-phosphoglycerol (n-C14:0) + H2O -> Glycerophosphoglycerol + H+ + tetradecanoate (n-C14:0) in the cytosol. Lysophospholipase L1 (2-acylglycerophosphoglycerol, n-C14:0) (EC 3.1.1.5), encoded by WP_000487652.1 or WAI_RS0123590.
- 1-Acyl-sn-glycero-3-phosphoglycerol (n-C14:1) + H2O -> Glycerophosphoglycerol + H+ + tetradecenoate (n-C14:1) in the cytosol. Lysophospholipase L1 (2-acylglycerophosphoglycerol, n-C14:1) (EC 3.1.1.5), encoded by WP_000487652.1 or WAI_RS0123590.
- 1-Acyl-sn-glycero-3-phosphoglycerol (n-C16:0) + H2O -> Glycerophosphoglycerol + H+ + Hexadecanoate (n-C16:0) in the cytosol. Lysophospholipase L1 (2-acylglycerophosphoglycerol, n-C16:0) (EC 3.1.1.5), encoded by WAI_RS0123590 or WP_000487652.1.
- 1-Acyl-sn-glycero-3-phosphoglycerol (n-C16:1) + H2O -> Glycerophosphoglycerol + H+ + Hexadecenoate (n-C16:1) in the cytosol. Lysophospholipase L1 (2-acylglycerophosphoglycerol, n-C16:1) (EC 3.1.1.5), encoded by WP_000487652.1 or WAI_RS0123590.
- 1-Acyl-sn-glycero-3-phosphoglycerol (n-C18:0) + H2O -> Glycerophosphoglycerol + H+ + octadecanoate (n-C18:0) in the cytosol. Lysophospholipase L1 (2-acylglycerophosphoglycerol, n-C18:0) (EC 3.1.1.5), encoded by WP_000487652.1 or WAI_RS0123590.
- 1-Acyl-sn-glycero-3-phosphoglycerol (n-C18:1) + H2O -> Glycerophosphoglycerol + H+ + octadecenoate (n-C18:1) in the cytosol. Lysophospholipase L1 (2-acylglycerophosphoglycerol, n-C18:1) (EC 3.1.1.5), encoded by WAI_RS0123590 or WP_000487652.1.
- 2-dodecanoyl-sn-glycerol 3-phosphate + H2O -> laurate + Glycerol 3-phosphate + 2 H+ in the cytosol. Lysophospholipase L2 (2-acylglycerophosphotidate, n-C12:0) (EC 3.1.1.5), encoded by WAI_RS0123590 or WP_000487652.1.
- 2-tetradecanoyl-sn-glycerol 3-phosphate + H2O -> Glycerol 3-phosphate + 2 H+ + tetradecanoate (n-C14:0) in the cytosol. Lysophospholipase L2 (2-acylglycerophosphotidate, n-C14:0) (EC 3.1.1.5), encoded by WAI_RS0123590 or WP_000487652.1.
- 2-tetradec-7-enoyl-sn-glycerol 3-phosphate + H2O -> Glycerol 3-phosphate + 2 H+ + tetradecenoate (n-C14:1) in the cytosol. Lysophospholipase L2 (2-acylglycerophosphotidate, n-C14:1) (EC 3.1.1.5), encoded by WAI_RS0123590 or WP_000487652.1.
- 2-hexadecanoyl-sn-glycerol 3-phosphate + H2O -> Glycerol 3-phosphate + 2 H+ + Hexadecanoate (n-C16:0) in the cytosol. Lysophospholipase L2 (2-acylglycerophosphotidate, n-C16:0) (EC 3.1.1.5), encoded by WAI_RS0123590 or WP_000487652.1.
- 2-hexadec-9-enoyl-sn-glycerol 3-phosphate + H2O -> Glycerol 3-phosphate + 2 H+ + Hexadecenoate (n-C16:1) in the cytosol. Lysophospholipase L2 (2-acylglycerophosphotidate, n-C16:1) (EC 3.1.1.5), encoded by WP_000487652.1 or WAI_RS0123590.
- 2-octadecanoyl-sn-glycerol 3-phosphate + H2O -> Glycerol 3-phosphate + 2 H+ + octadecanoate (n-C18:0) in the cytosol. Lysophospholipase L2 (2-acylglycerophosphotidate, n-C18:0) (EC 3.1.1.5), encoded by WP_000487652.1 or WAI_RS0123590.
- 2-octadec-11-enoyl-sn-glycerol 3-phosphate + H2O -> Glycerol 3-phosphate + 2 H+ + octadecenoate (n-C18:1) in the cytosol. Lysophospholipase L2 (2-acylglycerophosphotidate, n-C18:1) (EC 3.1.1.5), encoded by WP_000487652.1 or WAI_RS0123590.
- 2-Acyl-sn-glycero-3-phosphoethanolamine (n-C12:0) + H2O -> laurate + sn-Glycero-3-phosphoethanolamine + H+ in the cytosol. Lysophospholipase L2 (2-acylglycerophosphoethanolamine, n-C12:0) (EC 3.1.1.5), encoded by WP_000487652.1 or WAI_RS0123590.
- 2-Acyl-sn-glycero-3-phosphoethanolamine (n-C14:0) + H2O -> sn-Glycero-3-phosphoethanolamine + H+ + tetradecanoate (n-C14:0) in the cytosol. Lysophospholipase L2 (2-acylglycerophosphoethanolamine, n-C14:0) (EC 3.1.1.5), encoded by WP_000487652.1 or WAI_RS0123590.
- 2-Acyl-sn-glycero-3-phosphoethanolamine (n-C14:1) + H2O -> sn-Glycero-3-phosphoethanolamine + H+ + tetradecenoate (n-C14:1) in the cytosol. Lysophospholipase L2 (2-acylglycerophosphoethanolamine, n-C14:1) (EC 3.1.1.5), encoded by WAI_RS0123590 or WP_000487652.1.
- 2-Acyl-sn-glycero-3-phosphoethanolamine (n-C16:0) + H2O -> sn-Glycero-3-phosphoethanolamine + H+ + Hexadecanoate (n-C16:0) in the cytosol. Lysophospholipase L2 (2-acylglycerophosphoethanolamine, n-C16:0) (EC 3.1.1.5), encoded by WAI_RS0123590 or WP_000487652.1.
- 2-Acyl-sn-glycero-3-phosphoethanolamine (n-C16:1) + H2O -> sn-Glycero-3-phosphoethanolamine + H+ + Hexadecenoate (n-C16:1) in the cytosol. Lysophospholipase L2 (2-acylglycerophosphoethanolamine, n-C16:1) (EC 3.1.1.5), encoded by WP_000487652.1 or WAI_RS0123590.
- 2-Acyl-sn-glycero-3-phosphoethanolamine (n-C18:0) + H2O -> sn-Glycero-3-phosphoethanolamine + H+ + octadecanoate (n-C18:0) in the cytosol. Lysophospholipase L2 (2-acylglycerophosphoethanolamine, n-C18:0) (EC 3.1.1.5), encoded by WP_000487652.1 or WAI_RS0123590.
- 2-Acyl-sn-glycero-3-phosphoethanolamine (n-C18:1) + H2O -> sn-Glycero-3-phosphoethanolamine + H+ + octadecenoate (n-C18:1) in the cytosol. Lysophospholipase L2 (2-acylglycerophosphoethanolamine, n-C18:1) (EC 3.1.1.5), encoded by WP_000487652.1 or WAI_RS0123590.
- 2-Acyl-sn-glycero-3-phosphoglycerol (n-C12:0) + H2O -> laurate + Glycerophosphoglycerol + H+ in the cytosol. Lysophospholipase L2 (2-acylglycerophosphoglycerol, n-C12:0) (EC 3.1.1.5), encoded by WP_000487652.1 or WAI_RS0123590.
- 2-Acyl-sn-glycero-3-phosphoglycerol (n-C14:0) + H2O -> Glycerophosphoglycerol + H+ + tetradecanoate (n-C14:0) in the cytosol. Lysophospholipase L2 (2-acylglycerophosphoglycerol, n-C14:0) (EC 3.1.1.5), encoded by WP_000487652.1 or WAI_RS0123590.
- 2-Acyl-sn-glycero-3-phosphoglycerol (n-C14:1) + H2O -> Glycerophosphoglycerol + H+ + tetradecenoate (n-C14:1) in the cytosol. Lysophospholipase L2 (2-acylglycerophosphoglycerol, n-C14:1) (EC 3.1.1.5), encoded by WAI_RS0123590 or WP_000487652.1.
- 2-Acyl-sn-glycero-3-phosphoglycerol (n-C16:0) + H2O -> Glycerophosphoglycerol + H+ + Hexadecanoate (n-C16:0) in the cytosol. Lysophospholipase L2 (2-acylglycerophosphoglycerol, n-C16:0) (EC 3.1.1.5), encoded by WAI_RS0123590 or WP_000487652.1.
- 2-Acyl-sn-glycero-3-phosphoglycerol (n-C16:1) + H2O -> Glycerophosphoglycerol + H+ + Hexadecenoate (n-C16:1) in the cytosol. Lysophospholipase L2 (2-acylglycerophosphoglycerol, n-C16:1) (EC 3.1.1.5), encoded by WAI_RS0123590 or WP_000487652.1.
- 2-Acyl-sn-glycero-3-phosphoglycerol (n-C18:0) + H2O -> Glycerophosphoglycerol + H+ + octadecanoate (n-C18:0) in the cytosol. Lysophospholipase L2 (2-acylglycerophosphoglycerol, n-C18:0) (EC 3.1.1.5), encoded by WP_000487652.1 or WAI_RS0123590.
- 2-Acyl-sn-glycero-3-phosphoglycerol (n-C18:1) + H2O -> Glycerophosphoglycerol + H+ + octadecenoate (n-C18:1) in the cytosol. Lysophospholipase L2 (2-acylglycerophosphoglycerol, n-C18:1) (EC 3.1.1.5), encoded by WAI_RS0123590 or WP_000487652.1.
- H2O + Serine phosphoethanolamine <-> O-phosphonatoethanaminium(1-) + H+ + L-serine in the cytosol. Serine-phosphoethanolamine ethanolaminephosphohydrolase, encoded by WAI_RS0119220.
- CTP + O-phosphonatoethanaminium(1-) + H+ -> CDP-ethanolamine(1-) + Diphosphate in the cytosol. Phosphoethanolamine Cytidyltransferase (EC 2.7.7.14), encoded by WAI_RS0103400.
- 1-alkyl 2-acylglycerol + CDP-ethanolamine(1-) + H+ -> 1-alkyl 2-acylglycerol 3-phosphoethanolamine + CMP + H2O in the cytosol. Alkyl Acylglycerol Phosphoethanolamine Transferase, encoded by WAI_RS0100435 or WP_000964134.1.
- S-Adenosyl-L-methionine + O-phosphonatoethanaminium(1-) <-> N-methylethanolaminium phosphate(1-) + S-Adenosyl-L-homocysteine + H+ in the cytosol. S-Adenosyl-L-Methionine:Ethanolamine-Phosphate N-Methyltransferase (EC 2.1.1.103), encoded by WP_000138984.1.
- N-methylethanolaminium phosphate(1-) + CTP + H+ <-> CDP-N-methylethanolamine + Diphosphate in the cytosol. CTP:N-methylethanolamine-phosphate cytidylyltransferase, encoded by WP_000246158.1 or WAI_RS0117640.

Subsystem: Glycerophospholipid metabolism